SRR9220717.asm1 (Gibbons-Lab/2021_microbiome_course_data): Selenoamino acid metabolism
Organism: an organism or community that the file does not name
4 reactions and 6 genes.
The model file names no subsystems; reactions are grouped by the subsystem or pathway that their identifiers have in BiGG, VMH, KEGG or MetaCyc, so a group may be only a fragment of its pathway.

- ATP + H+ + Selenate → Adenylylselenate + Diphosphate in the cytosol. Selenate adenylyltransferase (EC 2.7.7.4), encoded by k141_141_249 or (k141_141_247 and k141_141_248).
- Adenylylselenate + ATP → 3'-Phosphoadenylylselenate + ADP + H+ in the cytosol. Adenylyl-selenate kinase (EC 2.7.1.25), encoded by k141_141_249 or (k141_141_247 and k141_141_248).
- O-Acetyl-L-serine + Selenide → Acetate + Selenocysteine in the cytosol. O3-Acetyl-L-serine acetate-lyase (adding hydrogen sulfide), cytosol (EC 2.5.1.47), encoded by k141_102_79 or k141_102_85.
- NADPH + Selenocysteine → L-Alanine + NADP+ + Selenide in the cytosol. Selenocysteine lyase (nadph), encoded by k141_215_69.